One subsystem of AGORA2 Bifidobacterium breve UCC2003 NCIMB8807, a genome-scale metabolic model of Bifidobacterium breve UCC2003 NCIMB8807, version 2.01: 11 reactions and 10 genes.

1. ATP phosphoribosyltransferase, EC 2.4.2.17
   ATP + 5-Phospho-alpha-D-ribose 1-diphosphate -> Diphosphate + 1-(5-Phosphoribosyl)-ATP  (cytosol)
   Genes: 326426.4.1114_1.peg

2. phosphoribosyl-ATP pyrophosphatase, EC 3.6.1.31
   H2O + 1-(5-Phosphoribosyl)-ATP -> H+ + Diphosphate + 1-(5-Phosphoribosyl)-AMP  (cytosol)
   Genes: 326426.4.1115_4.peg

3. phosphoribosyl-AMP cyclohydrolase, EC 3.5.4.19
   H2O + 1-(5-Phosphoribosyl)-AMP -> 1-(5-Phosphoribosyl)-5-[(5-phosphoribosylamino)methylideneamino]imidazole-4-carboxamide  (cytosol)
   Genes: 326426.4.1180_5.peg

4. 1-(5-phosphoribosyl)-5-[(5-phosphoribosylamino)methylideneamino)imidazole-4-carboxamide isomerase, EC 5.3.1.16
   1-(5-Phosphoribosyl)-5-[(5-phosphoribosylamino)methylideneamino]imidazole-4-carboxamide <-> 5-[(5-phospho-1-deoxyribulos-1-ylamino)methylideneamino]-1-(5-phosphoribosyl)imidazole-4-carboxamide  (cytosol)
   Genes: 326426.4.1374_6.peg

5. Imidazole-glycerol-3-phosphate synthase, EC 2.4.2.-
   L-glutamine + 5-[(5-phospho-1-deoxyribulos-1-ylamino)methylideneamino]-1-(5-phosphoribosyl)imidazole-4-carboxamide -> 5-Amino-1-(5-Phospho-D-ribosyl)imidazole-4-carboxamide + D-erythro-1-(Imidazol-4-yl)glycerol 3-phosphate + L-glutamate + H+  (cytosol)
   Genes: 326426.4.1375_7.peg

6. imidazoleglycerol-phosphate dehydratase, EC 4.2.1.19
   D-erythro-1-(Imidazol-4-yl)glycerol 3-phosphate -> H2O + 3-(Imidazol-4-yl)-2-oxopropyl phosphate  (cytosol)
   Genes: 326426.4.1377_8.peg

7. Histidinol-phosphate aminotransferase (EC 2.6.1.9)
   2-Oxoglutarate + L-Histidinol phosphate <-> L-glutamate + 3-(Imidazol-4-yl)-2-oxopropyl phosphate  (cytosol)
   Genes: 326426.4.1378_9.peg

8. histidinol dehydrogenase, EC 1.1.1.23
   H2O + L-Histidinol + 2 NAD+ -> 3 H+ + L-histidine + 2 NADH  (cytosol)
   Genes: 326426.4.1379_15.peg

9. L-histidinol:NAD+ oxidoreductase
   L-Histidinol + NAD+ <-> H+ + L-Histidinal + NADH  (cytosol)
   Genes: 326426.7.peg.1397

10. L-histidinal:NAD+ oxidoreductase
   H2O + L-Histidinal + NAD+ -> 2 H+ + L-histidine + NADH  (cytosol)
   Genes: 326426.7.peg.1397

11. Imidazole Acetaldeyde Dehydrogenase, EC 1.2.1.3
   H2O + imidazole-4-acetaldehyde + NAD+ -> 2 H+ + imidazol-4-ylacetate + NADH  (cytosol)
   Genes: 326426.7.peg.647

Subsystem: Histidine metabolism